Butanoate metabolism in Serratia liquefaciens
Subsystem of Serratia_liquefaciens_S45_bc45_testmultiplegenomes (TheMEMOLab/SalmonMicrobialGenomeAtlas_SMGA), a genome-scale metabolic model of Serratia liquefaciens. It holds 3 reactions and 10 genes.
The model file names no subsystems; reactions are grouped by the subsystem or pathway that their identifiers have in BiGG, VMH, KEGG or MetaCyc, so a group may be only a fragment of its pathway.

1. Malate NAD plus oxidoreductase decarboxylating (R_rxn00160), EC 1.1.1.83
   NAD+ + D-Malate => CO2 + Pyruvate + NADH  (cytosol)
   Genes: Serratia_liquefaciens_S45_bc45__testmultiplegenomes.RAST.CDS.2846

2. Acetoacetate CoA ligase AMP forming (R_rxn00988), EC 6.2.1.16
   ATP + CoA + Acetoacetate => H+ + Diphosphate + AMP + Acetoacetyl-CoA  (cytosol)
   Genes: Serratia_liquefaciens_S45_bc45__testmultiplegenomes.RAST.CDS.704 or Serratia_liquefaciens_S45_bc45__testmultiplegenomes.RAST.CDS.703 or Serratia_liquefaciens_S45_bc45__testmultiplegenomes.RAST.CDS.4579 or Serratia_liquefaciens_S45_bc45__testmultiplegenomes.RAST.CDS.4578 or Serratia_liquefaciens_S45_bc45__testmultiplegenomes.RAST.CDS.1158 or Serratia_liquefaciens_S45_bc45__testmultiplegenomes.RAST.CDS.4577 or Serratia_liquefaciens_S45_bc45__testmultiplegenomes.RAST.CDS.4249

3. S 2 Hydroxy 2 methyl 3 oxobutanoate carboxy lyase (R_rxn15383), EC 4.1.1.5
   H+ + alac_S => CO2 + actn_R  (cytosol)
   Genes: Serratia_liquefaciens_S45_bc45__testmultiplegenomes.RAST.CDS.3414 or Serratia_liquefaciens_S45_bc45__testmultiplegenomes.RAST.CDS.3413

Genes: Serratia_liquefaciens_S45_bc45__testmultiplegenomes.RAST.CDS.2846, Serratia_liquefaciens_S45_bc45__testmultiplegenomes.RAST.CDS.704, Serratia_liquefaciens_S45_bc45__testmultiplegenomes.RAST.CDS.703, Serratia_liquefaciens_S45_bc45__testmultiplegenomes.RAST.CDS.4579, Serratia_liquefaciens_S45_bc45__testmultiplegenomes.RAST.CDS.4578, Serratia_liquefaciens_S45_bc45__testmultiplegenomes.RAST.CDS.1158, Serratia_liquefaciens_S45_bc45__testmultiplegenomes.RAST.CDS.4577, Serratia_liquefaciens_S45_bc45__testmultiplegenomes.RAST.CDS.4249, Serratia_liquefaciens_S45_bc45__testmultiplegenomes.RAST.CDS.3414, Serratia_liquefaciens_S45_bc45__testmultiplegenomes.RAST.CDS.3413